AGORA2 Bacillus subtilis subsp natto BEST195: Cell wall biosynthesis
Organism: Bacillus subtilis subsp natto BEST195
74 reactions and 35 genes.

- N-Acetyl-beta-D-mannosaminyl-1,4-N-acetyl-D- glucosaminyldiphosphoundecaprenol + 45 CDPglycerol <=> 45 CMP + 45 proton + Prenol-45n teichoic acid in the cytosol. CDP-glycerol polyglycerophosphate glycerophosphotransferase, encoded by BSNT_RS19035 and BSNT_RS19020.
- 45 D-alanine + 45 ATP + Prenol-45n teichoic acid => 45 AMP + 45 Water + 45 Diphosphate + Prenol-45n teichoic acid-alanine substituted in the cytosol. D-alanine-polyphosphoribitol ligase, encoded by BSNT_RS20475 and BSNT_RS20490 and BSNT_RS20480 and BSNT_RS20485.
- Peptidoglycan polymer (n-1 subunits) + Prenol-45n teichoic acid-alanine substituted <=> glycerol teichoic acid (n=45), linked, D-ala substituted + Undecaprenyl phosphate in the cytosol. Teichoic acid D-alanine substituted export, encoded by BSNT_RS19000 and BSNT_RS18995.
- UDP-N-acetyl-alpha-D-glucosamine(2-) + Undecaprenyl phosphate => UMP + Undecaprenyl diphospho N-acetyl-glucosamine in the cytosol. UDP-N-acetylglucosamine:undecaprenylphosphate N-acetylglucosamine -1-phosphate transferase (EC 2.7.8.33), encoded by BSNT_RS18895.
- Water + 30 UDP-N-acetyl-D-galactosamine(2-) + 30 UDPglucose <=> minor teichoic acid (acetylgalactosamine glucose phosphate, n=30) + 30 UDP + 30 UMP in the cytosol. Minor teichoic acid synthesis (n=30), no gene assigned.
- 45 UDP-N-acetyl-D-galactosamine(2-) + 45 UDP-D-glucuronate <=> 45 proton + teichuronic acid (GlcA + GalNac, 45 repeating unit) + 45 UDP + 45 UMP in the cytosol. teichuronic acid n=45 unlinked GalNAc-GlcA repeated, encoded by BSNT_RS18900 and BSNT_RS18905 and BSNT_RS18925 and BSNT_RS18915 and BSNT_RS18930 and BSNT_RS18910.
- UDP-N-acetylmuramoyl-L-alanyl-gamma-D-glutamyl-L-lysyl-D-alanyl-D-alanine + Undecaprenyl phosphate => Undecaprenyl-diphospho-N-acetylmuramoyl-L-alanyl-gamma-D-glutamyl-L-lysyl-D-alanyl-D-alanine + UMP in the cytosol. phospho-N-acetylmuramoyl-pentapeptide-transferase (gamma-glutamate) (EC 2.7.8.13), encoded by BSNT_RS08510.
- Undecaprenyl-diphospho-N-acetylmuramoyl-L-alanyl-gamma-D-glutamyl-L-lysyl-D-alanyl-D-alanine + UDP-N-acetyl-alpha-D-glucosamine(2-) => proton + Undecaprenyl-diphospho-N-acetylmuramoyl-(N-acetylglucosamine)-L-alanyl-gamma-D-glutamyl-L-lysyl-D-alanyl-D-alanine + UDP in the cytosol. UDP-N-acetylglucosamine-N-acetylmuramyl-(pentapeptide)pyrophosphoryl-undecaprenol N-acetylglucosamine transferase (EC 2.4.1.227), encoded by BSNT_RS08525.
- ATP + Ammonium + Undecaprenyl-diphospho-N-acetylmuramoyl-(N-acetylglucosamine)-L-alanyl-gamma-D-glutamyl-L-lysyl-D-alanyl-D-alanine => ADP + proton + hydrogenphosphate + Undecaprenyl-diphospho-N-acetylmuramoyl-(N-acetylglucosamine)-L-alanyl-D-isoglutaminyl-L-lysyl-D-alanyl-D-alanine in the cytosol. glutamine synthetase (uaaGgla) (EC 6.3.1.2), encoded by BSNT_RS09670.
- Undecaprenyl phosphate + UDP-N-acetylmuramoyl-L-alanyl-D-glutamyl-meso-2,6-diaminopimeloyl-D-alanyl-D-alanine => Undecaprenyl-diphospho-N-acetylmuramoyl-L-alanyl-D-glutamyl-meso-2,6-diaminopimeloyl-D-alanyl-D-alanine + UMP in the cytosol. phospho-N-acetylmuramoyl-pentapeptide-transferase (meso-2,6-diaminopimelate) (EC 2.7.8.13), encoded by BSNT_RS08510.
- UDP-N-acetyl-alpha-D-glucosamine(2-) + Undecaprenyl-diphospho-N-acetylmuramoyl-L-alanyl-D-glutamyl-meso-2,6-diaminopimeloyl-D-alanyl-D-alanine => proton + Undecaprenyl-diphospho-N-acetylmuramoyl-(N-acetylglucosamine)-L-ala-D-glu-meso-2,6-diaminopimeloyl-D-ala-D-ala + UDP in the cytosol. UDP-N-acetylglucosamine-N-acetylmuramyl-(pentapeptide)pyrophosphoryl-undecaprenol N-acetylglucosamine transferase (EC 2.4.1.227), encoded by BSNT_RS08525.
- ATP + Ammonium + Undecaprenyl-diphospho-N-acetylmuramoyl-(N-acetylglucosamine)-L-ala-D-glu-meso-2,6-diaminopimeloyl-D-ala-D-ala => ADP + proton + hydrogenphosphate + Undecaprenyl-diphospho-N-acetylmuramoyl-(N-acetylglucosamine)-L-alanyl-D-glutaminyl-meso-2,6-diaminopimeloyl-D-alanyl-D-alanine in the cytosol. glutamine synthetase (uaagmda) (EC 6.3.1.2), encoded by BSNT_RS09670.
- Peptidoglycan polymer (n-1 subunits) + proton + Undecaprenyl-diphospho-N-acetylmuramoyl-(N-acetylglucosamine)-L-ala-D-glu-meso-2,6-diaminopimeloyl-D-ala-D-ala => Peptidoglycan polymer (n subunits) + Carbon dioxide + Undecaprenyl diphosphate in the cytosol. Peptidoglycan subunit synthesis, encoded by BSNT_RS11420 or BSNT_RS19950 or BSNT_RS05685 or BSNT_RS16125.
- Water + Undecaprenyl diphosphate => proton + hydrogenphosphate + Undecaprenyl phosphate in the cytosol. undecaprenyl-diphosphatase (EC 3.6.1.27), encoded by BSNT_RS15930.
- Peptidoglycan polymer (n-1 subunits) + Prenol-45n teichoic acid-glucose substituted <=> glycerol teichoic acid (n=45), linked, glucose substituted + Undecaprenyl phosphate in the cytosol. Teichoic acid glucose substituted export, encoded by BSNT_RS19000 and BSNT_RS18995.
- Peptidoglycan polymer (n-1 subunits) + Prenol-45n teichoic acid <=> glycerol teichoic acid (n=45), linked, unsubstituted + Undecaprenyl phosphate in the cytosol. Teichoic acid unsubstituted export, encoded by BSNT_RS19000 and BSNT_RS18995.
- Prenol-45n teichoic acid + 45 UDPglucose <=> 45 proton + Prenol-45n teichoic acid-glucose substituted + 45 UDP in the cytosol. Polyglycerol-phosphate alpha-glucosyltransferase, no gene assigned.
- Acetyl-CoA + D-Glucosamine 1-phosphate => N-Acetyl-D-glucosamine 1-phosphate + Coenzyme A + proton in the cytosol. glucosamine-1-phosphate N-acetyltransferase (EC 2.3.1.157), encoded by 645657.3.53_5_4.peg.
- ATP + Ammonium + Undecaprenyl-diphospho-N-acetylmuramoyl-(N-acetylglucosamine)-L-alanyl-D-glutamyl-L-lysyl-D-alanyl-D-alanine => ADP + proton + hydrogenphosphate + Undecaprenyl-diphospho-N-acetylmuramoyl-(N-acetylglucosamine)-L-alanyl-D-glutaminyl-L-lysyl-D-alanyl-D-alanine in the cytosol. glutamine synthetase (uaaAgld) (EC 6.3.1.2), encoded by BSNT_RS09670.
- Glycerol 3-phosphate + fa6coa,Iso-C16:0 CoA Isohexadecanoyl-CoA <=> 1-hexadecanoyl-sn-glycerol 3-phosphate + Coenzyme A in the cytosol. Hexadecanoyl(palmitoyl)-glycerol-3-phosphate O-acyltransferase, encoded by BSNT_RS08865 and BSNT_RS10295.
- 1,2-Diisoheptadecanoyl-sn-glycerol + UDPglucose <=> proton + Monoglucosyl-1,2 diisoheptadecanoylglycerol + UDP in the cytosol. isoheptadecanoyl-UDP-glucosyltransferase (monoglucosyl), encoded by BSNT_RS07520 or BSNT_RS11210.
- Monoglucosyl-1,2 diisoheptadecanoylglycerol + UDPglucose <=> Diglucosyl-1,2 diisoheptadecanoylglycerol + proton + UDP in the cytosol. isoheptadecanoyl-UDP-glucosyltransferase (diglucosyl), encoded by BSNT_RS11210 or BSNT_RS07520.
- 24 CDPglycerol + Diglucosyl-1,2 diisoheptadecanoylglycerol <=> 24 CMP + 24 proton + Isoheptadecanoyllipoteichoic acid (n=24), linked, unsubstituted in the cytosol. isoheptadecanoyl-lipoteichoic acid synthesis (n=24), linked, unsubstituted (EC 2.7.8.12), encoded by BSNT_RS19020.
- Isoheptadecanoyllipoteichoic acid (n=24), linked, unsubstituted + 24 UDPglucose <=> 24 proton + Isoheptadecanoyllipoteichoic acid (n=24), linked, glucose substituted + 24 UDP in the cytosol. Isoheptadecanoyl-lipoteichoic acid synthesis n=24 linked glucose substituted, no gene assigned.
- 24 D-alanine + 24 ATP + Isoheptadecanoyllipoteichoic acid (n=24), linked, unsubstituted => 24 AMP + 24 Water + Isoheptadecanoyllipoteichoic acid (n=24), linked, D-alanine substituted + 24 Diphosphate in the cytosol. Isoheptadecanoyl-lipoteichoic acid synthesis n=24 unlinked D-alanine substituted, encoded by BSNT_RS20490.
- Isoheptadecanoyllipoteichoic acid (n=24), linked, unsubstituted + 24 UDP-N-acetyl-alpha-D-glucosamine(2-) <=> 24 proton + Isoheptadecanoyllipoteichoic acid (n=24), linked, N-acetyl-D-glucosamine + 24 UDP in the cytosol. isoheptadecanoyl-lipoteichoic acid synthesis (n=24), linked, N-acetylglucosamine substituted (EC 2.7.8.-), encoded by BSNT_RS18895.
- 1,2-Diisopentadecanoyl-sn-glycerol + UDPglucose <=> proton + Monoglucosyl-1,2 diisopentadecanoylglycerol + UDP in the cytosol. isopentadecanoyl-UDP-glucosyltransferase (monoglucosyl), encoded by BSNT_RS11210 or BSNT_RS07520.
- Monoglucosyl-1,2 diisopentadecanoylglycerol + UDPglucose <=> Diglucosyl-1,2 diisopentadecanoylglycerol + proton + UDP in the cytosol. isopentadecanoyl-UDP-glucosyltransferase (diglucosyl), encoded by BSNT_RS07520 or BSNT_RS11210.
- 24 CDPglycerol + Diglucosyl-1,2 diisopentadecanoylglycerol <=> 24 CMP + 24 proton + Isopentadecanoyllipoteichoic acid (n=24), linked, unsubstituted in the cytosol. isopentadecanoyl-lipoteichoic acid synthesis (n=24), linked, unsubstituted (EC 2.7.8.12), encoded by BSNT_RS19020.
- 24 D-alanine + 24 ATP + Isopentadecanoyllipoteichoic acid (n=24), linked, unsubstituted => 24 AMP + 24 Water + Isopentadecanoyllipoteichoic acid (n=24), linked, D-alanine substituted + 24 Diphosphate in the cytosol. Isopentadecanoyl-lipoteichoic acid synthesis n=24 unlinked D-alanine substituted, encoded by BSNT_RS20490.
- Isopentadecanoyllipoteichoic acid (n=24), linked, unsubstituted + 24 UDP-N-acetyl-alpha-D-glucosamine(2-) <=> 24 proton + Isopentadecanoyllipoteichoic acid (n=24), linked, N-acetyl-D-glucosamine + 24 UDP in the cytosol. isopentadecanoyl-lipoteichoic acid synthesis (n=24), linked, N-acetylglucosamine substituted (EC 2.7.8.-), encoded by BSNT_RS18895.
- 1,2-Diisotetradecanoyl-sn-glycerol + UDPglucose <=> proton + Monoglucosyl-1,2 diisotetradecanoylglycerol + UDP in the cytosol. isotetradecanoyl-UDP-glucosyltransferase (monoglucosyl), encoded by BSNT_RS07520 or BSNT_RS11210.
- Monoglucosyl-1,2 diisotetradecanoylglycerol + UDPglucose <=> Diglucosyl-1,2 diisotetradecanoylglycerol + proton + UDP in the cytosol. isotetradecanoyl-UDP-glucosyltransferase (diglucosyl), encoded by BSNT_RS11210 or BSNT_RS07520.
- 24 CDPglycerol + Diglucosyl-1,2 diisotetradecanoylglycerol <=> 24 CMP + 24 proton + Isotetradecanoyllipoteichoic acid (n=24), linked, unsubstituted in the cytosol. isotetradecanoyl-lipoteichoic acid synthesis (n=24), linked, unsubstituted (EC 2.7.8.12), encoded by BSNT_RS19020.
- 24 D-alanine + 24 ATP + Isotetradecanoyllipoteichoic acid (n=24), linked, unsubstituted => 24 AMP + 24 Water + Isotetradecanoyllipoteichoic acid (n=24), linked, D-alanine substituted + 24 Diphosphate in the cytosol. Isotetradecanoyl-lipoteichoic acid synthesis n=24 unlinked D-alanine substituted, encoded by BSNT_RS20490.
- Isotetradecanoyllipoteichoic acid (n=24), linked, unsubstituted + 24 UDP-N-acetyl-alpha-D-glucosamine(2-) <=> 24 proton + Isotetradecanoyllipoteichoic acid (n=24), linked, N-acetyl-D-glucosamine + 24 UDP in the cytosol. isotetradecanoyl-lipoteichoic acid synthesis (n=24), linked, N-acetylglucosamine substituted (EC 2.7.8.-), encoded by BSNT_RS18895.
- 1,2-Diisohexadecanoyl-sn-glycerol + UDPglucose <=> proton + Monoglucosyl-1,2 diisohexadecanoylglycerol + UDP in the cytosol. isohexadecanoyl-UDP-glucosyltransferase (monoglucosyl), encoded by BSNT_RS11210 or BSNT_RS07520.
- Monoglucosyl-1,2 diisohexadecanoylglycerol + UDPglucose <=> Diglucosyl-1,2 diisohexadecanoylglycerol + proton + UDP in the cytosol. isohexadecanoyl-UDP-glucosyltransferase (diglucosyl), encoded by BSNT_RS07520 or BSNT_RS11210.
- 24 CDPglycerol + Diglucosyl-1,2 diisohexadecanoylglycerol <=> 24 CMP + 24 proton + Isohexadecanoyllipoteichoic acid (n=24), linked, unsubstituted in the cytosol. isohexadecanoyl-lipoteichoic acid synthesis (n=24), linked, unsubstituted (EC 2.7.8.12), encoded by BSNT_RS19020.
- 24 D-alanine + 24 ATP + Isohexadecanoyllipoteichoic acid (n=24), linked, unsubstituted => 24 AMP + 24 Water + Isohexadecanoyllipoteichoic acid (n=24), linked, D-alanine substituted + 24 Diphosphate in the cytosol. Isohexadecanoyl-lipoteichoic acid synthesis n=24 unlinked D-alanine substituted, encoded by BSNT_RS20490.
- Isohexadecanoyllipoteichoic acid (n=24), linked, unsubstituted + 24 UDP-N-acetyl-alpha-D-glucosamine(2-) <=> 24 proton + Isohexadecanoyllipoteichoic acid (n=24), linked, N-acetyl-D-glucosamine + 24 UDP in the cytosol. isohexadecanoyl-lipoteichoic acid synthesis (n=24), linked, N-acetylglucosamine substituted (EC 2.7.8.-), encoded by BSNT_RS18895.
- 1,2-Diacyl-sn-glycerol (ditetradecanoyl, n-C14:0) + UDPglucose <=> proton + Monoglucosyl-1,2 dimyristoylglycerol + UDP in the cytosol. Myristoyl-UDP-glucosyltransferase monoglucosyl, encoded by BSNT_RS07520 or BSNT_RS11210.
- Monoglucosyl-1,2 dimyristoylglycerol + UDPglucose <=> Diglucosyl-1,2 dimyristoylglycerol + proton + UDP in the cytosol. Myristoyl-UDP-glucosyltransferase diglucosyl, encoded by BSNT_RS07520 or BSNT_RS11210.
- 24 CDPglycerol + Diglucosyl-1,2 dimyristoylglycerol <=> 24 CMP + 24 proton + Myristoyllipoteichoic acid (n=24), linked, unsubstituted in the cytosol. myristoyl-lipoteichoic acid synthesis (n=24), linked, unsubstituted (EC 2.7.8.12), encoded by BSNT_RS19020.
- 24 D-alanine + 24 ATP + Myristoyllipoteichoic acid (n=24), linked, unsubstituted => 24 AMP + 24 Water + Myristoyllipoteichoic acid (n=24), linked, D-alanine substituted + 24 Diphosphate in the cytosol. Myristoyl-lipoteichoic acid synthesis n=24 unlinked D-alanine substituted, encoded by BSNT_RS20490.
- Myristoyllipoteichoic acid (n=24), linked, unsubstituted + 24 UDP-N-acetyl-alpha-D-glucosamine(2-) <=> 24 proton + Myristoyllipoteichoic acid (n=24), linked, N-acetyl-D-glucosamine + 24 UDP in the cytosol. myristoyl-lipoteichoic acid synthesis (n=24), linked, N-acetylglucosamine substituted (EC 2.7.8.-), encoded by BSNT_RS18895.
- D-Glucosamine 1-phosphate <=> D-Glucosamine 6-phosphate in the cytosol. phosphoglucosamine mutase (EC 5.4.2.10), encoded by 645657.3.1052_3.peg.
- 1,2-Diacyl-sn-glycerol (dihexadecanoyl, n-C16:0) + UDPglucose <=> proton + Monoglucosyl-1,2 dipalmitoylglycerol + UDP in the cytosol. Palmitoyl-UDP-glucosyltransferase monoglucosyl, encoded by BSNT_RS07520 or BSNT_RS11210.
- Monoglucosyl-1,2 dipalmitoylglycerol + UDPglucose <=> Diglucosyl-1,2 dipalmitoylglycerol + proton + UDP in the cytosol. Palmitoyl-UDP-glucosyltransferase diglucosyl, encoded by BSNT_RS07520 or BSNT_RS11210.
- 24 CDPglycerol + Diglucosyl-1,2 dipalmitoylglycerol <=> 24 CMP + 24 proton + Palmitoyllipoteichoic acid (n=24), linked, unsubstituted in the cytosol. palmitoyl-lipoteichoic acid synthesis (n=24), linked, unsubstituted (EC 2.7.8.12), encoded by BSNT_RS19020.
- 24 D-alanine + 24 ATP + Palmitoyllipoteichoic acid (n=24), linked, unsubstituted => 24 AMP + 24 Water + Palmitoyllipoteichoic acid (n=24), linked, D-alanine substituted + 24 Diphosphate in the cytosol. Palmitoyl-lipoteichoic acid synthesis n=24 unlinked D-alanine substituted, encoded by BSNT_RS20490.
- Palmitoyllipoteichoic acid (n=24), linked, unsubstituted + 24 UDP-N-acetyl-alpha-D-glucosamine(2-) <=> 24 proton + Palmitoyllipoteichoic acid (n=24), linked, N-acetyl-D-glucosamine + 24 UDP in the cytosol. palmitoyl-lipoteichoic acid synthesis (n=24), linked, N-acetylglucosamine substituted (EC 2.7.8.-), encoded by BSNT_RS18895.
- Glycerol 3-phosphate + Stearoyl-CoA (n-C18:0CoA) => 1-octadecanoyl-sn-glycerol 3-phosphate + Coenzyme A in the cytosol. Stearoyl-glycerol-3-phosphate O-acyltransferase, encoded by BSNT_RS08865 and BSNT_RS10295.
- 1,2-Diacyl-sn-glycerol (dioctadecanoyl, n-C18:0) + UDPglucose => proton + Monoglucosyl-1,2 distearoylglycerol + UDP in the cytosol. Stearoyl-UDP-glucosyltransferase monoglucosyl, encoded by BSNT_RS07520 or BSNT_RS11210.
- Monoglucosyl-1,2 distearoylglycerol + UDPglucose => Diglucosyl-1,2 distearoylglycerol + proton + UDP in the cytosol. Stearoyl-UDP-glucosyltransferase diglucosyl, encoded by BSNT_RS07520 or BSNT_RS11210.
- 24 CDPglycerol + Diglucosyl-1,2 distearoylglycerol <=> 24 CMP + 24 proton + Stearoyllipoteichoic acid (n=24), linked, unsubstituted in the cytosol. stearoyl-lipoteichoic acid synthesis (n=24), linked, unsubstituted (EC 2.7.8.12), encoded by BSNT_RS19020.
- Stearoyllipoteichoic acid (n=24), linked, unsubstituted + 24 UDPglucose <=> 24 proton + Stearoyllipoteichoic acid (n=24), linked, glucose substituted + 24 UDP in the cytosol. Stearoyl-lipoteichoic acsd synthesis n=24 linked glucose substituted, no gene assigned.
- 24 D-alanine + 24 ATP + Stearoyllipoteichoic acid (n=24), linked, unsubstituted => 24 AMP + 24 Water + 24 Diphosphate + Stearoyllipoteichoic acid (n=24), linked, D-alanine substituted in the cytosol. Stearoyl-lipoteichoic acid synthesis n=24 unlinked D-alanine substituted, encoded by BSNT_RS20490.
- Stearoyllipoteichoic acid (n=24), linked, unsubstituted + 24 UDP-N-acetyl-alpha-D-glucosamine(2-) <=> 24 proton + Stearoyllipoteichoic acid (n=24), linked, N-acetyl-D-glucosamine + 24 UDP in the cytosol. stearoyl-lipoteichoic acid synthesis (n=24), linked, N-acetylglucosamine substituted (EC 2.7.8.-), encoded by BSNT_RS18895.
- Glycerol 3-phosphate + Tetradecanoyl-CoA (n-C14:0CoA) <=> 1-tetradecanoyl-sn-glycerol 3-phosphate + Coenzyme A in the cytosol. Tetradecanoyl-CoA(myristoyl)-glycerol-3-phosphate O-acyltransferase, encoded by BSNT_RS10295 and BSNT_RS08865.
- 24 CDPglycerol + Diglucosyl-1,2 dianteisopentadecanoylglycerol <=> Anteisopentadecanoyllipoteichoic acid (n=24), linked, unsubstituted + 24 CMP + 24 proton in the cytosol. anteisopentadecanoyl-lipoteichoic acid synthesis (n=24), linked, unsubstituted (EC 2.7.8.12), encoded by BSNT_RS19020.
- Anteisopentadecanoyllipoteichoic acid (n=24), linked, unsubstituted + 24 D-alanine + 24 ATP => Anteisopentadecanoyllipoteichoic acid (n=24), linked, D-alanine substituted + 24 AMP + 24 Water + 24 Diphosphate in the cytosol. Anteisopentadecanoyl-lipoteichoic acid synthesis n=24 unlinked D-alanine substituted, encoded by BSNT_RS20490.
- Anteisopentadecanoyllipoteichoic acid (n=24), linked, unsubstituted + 24 UDP-N-acetyl-alpha-D-glucosamine(2-) <=> Anteisopentadecanoyllipoteichoic acid (n=24), linked, N-acetyl-D-glucosamine + 24 proton + 24 UDP in the cytosol. anteisopentadecanoyl-lipoteichoic acid synthesis (n=24), linked, N-acetylglucosamine substituted (EC 2.7.8.-), encoded by BSNT_RS18895.
- 24 CDPglycerol + Diglucosyl-1,2 dianteisoheptadecanoylglycerol <=> Anteisoheptadecanoyllipoteichoic acid (n=24), linked, unsubstituted + 24 CMP + 24 proton in the cytosol. anteisoheptadecanoyl-lipoteichoic acid synthesis (n=24), linked, unsubstituted (EC 2.7.8.12), encoded by BSNT_RS19020.
- Anteisoheptadecanoyllipoteichoic acid (n=24), linked, unsubstituted + 24 UDPglucose <=> Anteisoheptadecanoyllipoteichoic acid (n=24), linked, glucose substituted + 24 proton + 24 UDP in the cytosol. Anteisoheptadecanoyl-lipoteichoic acid synthesis n=24 linked glucose substituted, no gene assigned.
- Anteisoheptadecanoyllipoteichoic acid (n=24), linked, unsubstituted + 24 D-alanine + 24 ATP => Anteisoheptadecanoyllipoteichoic acid (n=24), linked, D-alanine substituted + 24 AMP + 24 Water + 24 Diphosphate in the cytosol. Anteisoheptadecanoyl-lipoteichoic acid synthesis n=24 unlinked D-alanine substituted, encoded by BSNT_RS20490.
- Anteisoheptadecanoyllipoteichoic acid (n=24), linked, unsubstituted + 24 UDP-N-acetyl-alpha-D-glucosamine(2-) <=> Anteisoheptadecanoyllipoteichoic acid (n=24), linked, N-acetyl-D-glucosamine + 24 proton + 24 UDP in the cytosol. anteisoheptadecanoyl-lipoteichoic acid synthesis (n=24), linked, N-acetylglucosamine substituted (EC 2.7.8.-), encoded by BSNT_RS18895.
- proton + Nicotinamide adenine dinucleotide phosphate - reduced + UDP-N-acetyl-3-O-(1-carboxyvinyl)-D-glucosamine => Nicotinamide adenine dinucleotide phosphate + UDP-N-acetylmuramate in the cytosol. UDP-N-acetylenolpyruvoylglucosamine reductase (EC 1.1.1.158), encoded by BSNT_RS08530.
- L-alanine + ATP + UDP-N-acetylmuramate => ADP + proton + hydrogenphosphate + UDP-N-acetylmuramoyl-L-alanine in the cytosol. UDP-N-acetylmuramoyl-L-alanine synthetase (EC 6.3.2.8), encoded by BSNT_RS15130.
- ATP + D-Glutamate + UDP-N-acetylmuramoyl-L-alanine => ADP + proton + hydrogenphosphate + UDP-N-acetylmuramoyl-L-alanyl-D-glutamate in the cytosol. UDP-N-acetylmuramoyl-L-alanyl-D-glutamate synthetase (EC 6.3.2.9), encoded by BSNT_RS08515.
- meso-2,6-Diaminoheptanedioate + ATP + UDP-N-acetylmuramoyl-L-alanyl-D-glutamate => ADP + proton + hydrogenphosphate + UDP-N-acetylmuramoyl-L-alanyl-D-gamma-glutamyl-meso-2,6-diaminopimelate in the cytosol. UDP-N-acetylmuramoyl-L-alanyl-D-glutamyl-meso-2,6-diaminopimelate synthetase (EC 6.3.2.13), encoded by BSNT_RS08500.
- D-Alanyl-D-alanine + ATP + UDP-N-acetylmuramoyl-L-alanyl-D-gamma-glutamyl-meso-2,6-diaminopimelate => ADP + proton + hydrogenphosphate + UDP-N-acetylmuramoyl-L-alanyl-D-glutamyl-meso-2,6-diaminopimeloyl-D-alanyl-D-alanine in the cytosol. UDP-N-acetylmuramoyl-L-alanyl-D-glutamyl-meso-2,6-diaminopimeloyl-D-alanyl-D-alanine synthetase (EC 6.3.2.15), no gene assigned.
- Farnesyl diphosphate + 8 Isopentenyl diphosphate => 8 Diphosphate + Undecaprenyl diphosphate in the cytosol. Undecaprenyl diphosphate synthase (EC 2.5.1.31), encoded by BSNT_RS09190.
- 2-Octaprenyl-6-methoxy-1,4-benzoquinone + S-Adenosyl-L-methionine => 2-Octaprenyl-3-methyl-6-methoxy-1,4-benzoquinone + S-Adenosyl-L-homocysteine + proton in the cytosol. URFGTT (EC 2.1.1.-), encoded by 645657.3.3192_13.peg.